Results_151012_glucose_0.25_iMM904_NADcorrected_1127_FTHFLm_g_m_n_c (tlawrence3/Tasmanian-Devil): Sterol Metabolism
Organism: Saccharomyces cerevisiae S288C
14 reactions and 11 genes.
The model file names no subsystems; reactions are grouped by the subsystem or pathway that their identifiers have in BiGG, VMH, KEGG or MetaCyc, so a group may be only a fragment of its pathway.

1. C 14 sterol reductase (R_C14STR)
   4 4 dimethylcholesta 8 14 24 trienol → 4 4 dimethylzymosterol  (cytosol)
   Genes: ERG24

2. C 4 sterol methyl oxidase  4 4 dimethylzymosterol (R_C4STMO1)
   4 4 dimethylzymosterol → 4 Methylzymosterol intermediate 1  (cytosol)
   Genes: ERG25

3. C 3 sterol dehydrogenase  4 methylzymosterol (R_C3STDH1), EC 5.3.3.1
   4 Methylzymosterol intermediate 1 → 4 Methylzymosterol intermediate 2 + CO2  (cytosol)
   Genes: ERG26

4. C 3 sterol keto reductase  4 methylzymosterol (R_C3STKR1), EC 1.1.1.270
   4 Methylzymosterol intermediate 2 → 4_methylzymosterol  (cytosol)
   Genes: ERG27

5. C 4 sterol methyl oxidase  4 methylzymosterol (R_C4STMO2)
   4_methylzymosterol → zymosterol intermediate 1  (cytosol)
   Genes: ERG25

6. C 3 sterol dehydrogenase  zymosterol (R_C3STDH2), EC 5.3.3.1
   zymosterol intermediate 1 → CO2 + zymosterol intermediate 2  (cytosol)
   Genes: ERG26

7. C 3 sterol keto reductase  zymosterol (R_C3STKR2)
   zymosterol intermediate 2 → zymosterol  (cytosol)
   Genes: ERG27

8. Cholestenol delta isomerase  lumped reaction (R_CHLSTI), EC 5.3.3.5
   S Adenosyl L methionine + zymosterol → S Adenosyl L homocysteine + Ergosta 5 7 22 24 28 tetraen 3beta ol  (cytosol)

9. S adenosyl methionine delta 24 sterol c methyltransferase (R_SAM24MT), EC 2.1.1.41
   S Adenosyl L methionine + zymosterol → S Adenosyl L homocysteine + fecosterol  (cytosol)
   Genes: ERG6

10. C 8 sterol isomerase (R_C8STI)
   fecosterol → episterol  (cytosol)
   Genes: ERG2

11. C 5 sterol desaturase (R_C5STDS)
   episterol → ergosta 5 7 24 28 trienol  (cytosol)
   Genes: ERG3

12. C 22 sterol desaturase  NADP (R_C22STDS)
   ergosta 5 7 24 28 trienol → Ergosta 5 7 22 24 28 tetraen 3beta ol  (cytosol)
   Genes: ERG5 and NCP1

13. Lanosterol synthase (R_LNSTLS), EC 5.4.99.7
   S Squalene 2 3 epoxide → Lanosterol  (cytosol)
   Genes: ERG7

14. Squalene synthase (R_SQLS), EC 2.5.1.21
   2 Farnesyl_diphosphate → Squalene  (cytosol)
   Genes: ERG9

Genes: ERG24, ERG5, NCP1, ERG26, ERG27, ERG25, ERG3, ERG2, ERG7, ERG6, ERG9